One subsystem of 1206745.3 (emmamglass/PATHGENN), a genome-scale metabolic model of Helicobacter cinaedi CCUG 18818 = ATCC BAA-847: 11 reactions and 14 genes.
The model file names no subsystems; reactions are grouped by the subsystem or pathway that their identifiers have in BiGG, VMH, KEGG or MetaCyc, so a group may be only a fragment of its pathway.
The model names genes by KEGG entries, such as hcb:HCBAA847_0060. These are probably homologs, not this organism's own genes.

- Saccharopine + H2O + NAD ⇌ L-Lysine + NADH + 2-Oxoglutarate + H+ in the cytosol. N6-(L-1,3-Dicarboxypropyl)-L-Lysine:Nad+ Oxidoreductase (L-Lysine-Forming) (EC 1.5.1.7), encoded by hcb:HCBAA847_0060.
- N-Succinyl-L-2,6-diaminopimelate + 2-Oxoglutarate ⇌ N-Succinyl-L-2-amino-6-oxopimelate + L-Glutamate in the cytosol. N-Succinyl-L-2,6-Diaminoheptanedioate:2-Oxoglutarate Amino-Transferase (EC 2.6.1.17), encoded by hcb:HCBAA847_1753 or hcb:HCBAA847_2170.
- H2O + Succinyl-CoA + tetrahydrodipicolinate ⇌ N-Succinyl-L-2-amino-6-oxopimelate + CoA in the cytosol. Succinyl-Coa:2,3,4,5-Tetrahydropyridine-2,6-Dicarboxylate N-Succinyltransferase (EC 2.3.1.117), encoded by hcb:HCBAA847_2162.
- 2-Oxoglutarate + LL-2,6-Diaminopimelate → H2O + L-Glutamate + H+ + tetrahydrodipicolinate in the cytosol. Ll-Dap Aminotransferase (EC 2.6.1.83), encoded by non:NOS3756_44670.
- tetrahydrodipicolinate + NAD ⇌ Dihydrodipicolinate + NADH + H+ in the cytosol. (S)-2,3,4,5-tetrahydropyridine-2,6-dicarboxylate:NAD(P)+ oxidoreductase (EC 1.3.1.26), encoded by hcp:HCN_1498.
- NADP + tetrahydrodipicolinate ⇌ NADPH + H+ + Dihydrodipicolinate in the cytosol. (S)-2,3,4,5-tetrahydropyridine-2,6-dicarboxylate:NAD(P)+ oxidoreductase (EC 1.3.1.26), encoded by hcp:HCN_1498.
- N-Succinyl-L-2,6-diaminopimelate + H2O ⇌ Succinate + LL-2,6-Diaminopimelate in the cytosol. N-Succinyl-LL-2,6-diaminoheptanedioate amidohydrolase (EC 3.5.1.18), encoded by hcb:HCBAA847_0992.
- LL-2,6-Diaminopimelate ⇌ meso-2,6-Diaminopimelate in the cytosol. DAPE (EC 5.1.1.7), encoded by hcb:HCBAA847_0898.
- UDP-N-acetylmuramoyl-L-alanyl-D-glutamate + ATP + meso-2,6-Diaminopimelate → UDP-N-acetylmuramoyl-L-alanyl-D-gamma-glutamyl-meso-2-6-diaminopimelate + ADP + Phosphate + H+ in the cytosol. Udp-N-Acetylmuramoyl-L-Alanyl-D-Glutamate:(L)-Meso-2,6-Diaminoheptanedioate Gamma-Ligase (Adp-Forming) (EC 6.3.2.13), encoded by hcb:HCBAA847_1060.
- Ala-Ala + UDP-N-acetylmuramoyl-L-alanyl-D-gamma-glutamyl-meso-2-6-diaminopimelate + ATP ⇌ UDP-N-acetylmuramoyl-L-alanyl-D-glutamyl-6-carboxy-L-lysyl-D-alanyl- D-alanine + ADP + Phosphate + H+ in the cytosol. UDP-N-acetylmuramoyl-L-alanyl-D-glutamyl-meso-2,6-diaminopimeloyl-D-alanyl-D-alanine synthetase (EC 6.3.2.10, 6.3.2.15), encoded by hcb:HCBAA847_0695 or dsf:UWK_01734 or slac:SKTS_14590 or hmo:HM1_1592.
- H+ + meso-2,6-Diaminopimelate → CO2 + L-Lysine in the cytosol. DAP-decarboxylase (EC 4.1.1.20), encoded by hcp:HCN_0474.

Genes: hcb:HCBAA847_0060, hcb:HCBAA847_0695, dsf:UWK_01734, slac:SKTS_14590, hmo:HM1_1592, hcb:HCBAA847_0898, hcb:HCBAA847_1060, hcb:HCBAA847_1753, hcb:HCBAA847_2170, hcp:HCN_0474, hcp:HCN_1498, non:NOS3756_44670, hcb:HCBAA847_2162, hcb:HCBAA847_0992

Subsystem: Lysine biosynthesis